AGORA2 Campylobacter jejuni subsp jejuni LMG 23210: Vitamin B2 metabolism
Organism: Campylobacter jejuni subsp jejuni LMG 23210
11 reactions and 11 genes.

reaction | equation | compartment | EC | gene rule | PMID
3,4-Dihydroxy-2-butanone-4-phosphate synthase | D-ribulose 5-phosphate(2-) → 3,4-dihydroxy-2-butanone 4-phosphate + Formate + H+ | cytosol | 4.1.99.12 | 889237.3.1195_6.peg | -
riboflavin synthase | 4-(1-D-Ribitylamino)-5-aminouracil + 3,4-dihydroxy-2-butanone 4-phosphate → 6,7-Dimethyl-8-(1-D-ribityl)lumazine + 2 H2O + phosphate | cytosol | 2.5.1.9 | 889237.3.1068_8.peg | -
riboflavin synthase | 2 6,7-Dimethyl-8-(1-D-ribityl)lumazine → 4-(1-D-Ribitylamino)-5-aminouracil + Riboflavin | cytosol | 2.5.1.9 | 889237.3.430_10.peg | -
Riboflavin Kinase | ATP + Riboflavin → ADP + FMN + H+ | cytosol | 2.7.1.26 | 889237.3.1369_17_19.peg | -
FMN Adenylyltransferase | ATP + FMN + H+ → FAD + Diphosphate | cytosol | 2.7.7.2 | 889237.3.1369_17_19.peg | -
diaminohydroxyphosphoribosylaminopryrimidine deaminase (25drapp) | 2,5-Diamino-6-(ribosylamino)-4-(3H)-pyrimidinone 5-phosphate + H2O + H+ → 5-Amino-6-(5-phosphoribosylamino)uracil + Ammonium | cytosol | 3.5.4.26 | 889237.3."1159_2_5.peg or 889237.3.1643_4".peg | -
5-amino-6-(5-phosphoribosylamino)uracil reductase | 5-Amino-6-(5-phosphoribosylamino)uracil + H+ + NADPH → 5-Amino-6-(5-phosphoribitylamino)uracil + NADP+ | cytosol | 1.1.1.193 | 889237.3.1159_2_5.peg | -
pyrimidine phosphatase | 5-Amino-6-(5-phosphoribitylamino)uracil + H2O → 4-(1-D-Ribitylamino)-5-aminouracil + phosphate | cytosol | 3.1.3.- | - | -
GTP cyclohydrolase II | GTP + 3 H2O → 2,5-Diamino-6-hydroxy-4-(5-phosphoribosylamino)-pyrimidine + Formate + 2 H+ + Diphosphate | cytosol | 3.5.4.25 | 889237.3."1195_6.peg or 889237.3.1516".peg | -
diaminohydroxyphosphoribosylaminopyrimidine deaminase | 2,5-Diamino-6-hydroxy-4-(5-phosphoribosylamino)-pyrimidine + H2O + H+ → 5-Amino-6-(5-phosphoribosylamino)uracil + Ammonium | cytosol | 3.5.4.26 | CJE95_RS03530 and CJE95_RS03530 | -
GTP diphosphokinase | ATP + GTP → AMP + Guanosine 3-diphosphate 5-triphosphate + H+ | cytosol | 2.7.6.5 | CJE95_RS06760 | -

Genes: 889237.3.1159_2_5.peg, 889237.3.1195_6.peg, CJE95_RS03530, 889237.3."1159_2_5.peg, 889237.3.1643_4".peg, 889237.3.1369_17_19.peg, 889237.3."1195_6.peg, 889237.3.1516".peg, CJE95_RS06760, 889237.3.1068_8.peg, 889237.3.430_10.peg